One subsystem of output_orthofinder_from_UTI89 (PaulineGHG/aucomana), a genome-scale metabolic model of an organism or community that the file does not name: 3 reactions and 2 genes.

1. bifunctional 2-oxo-3-deoxygalactonate 6-phosphate aldolase/galactonate dehydratase
   D-galactonate -> H2O + 2-dehydro-3-deoxy-D-galactonate  (cytosol)
   Genes: ECIAI1_3870

2. 2-dehydro-3-deoxygalactonokinase
   2-dehydro-3-deoxy-D-galactonate + ATP -> H+ + 2-dehydro-3-deoxy-D-galactonate 6-phosphate + ADP  (cytosol)
   Genes: (ECIAI1_3872) or (ECIAI1_3872)

3. bifunctional 2-oxo-3-deoxygalactonate 6-phosphate aldolase/galactonate dehydratase
   2-dehydro-3-deoxy-D-galactonate 6-phosphate <-> D-glyceraldehyde 3-phosphate + pyruvate  (cytosol)
   Genes: ECIAI1_3870

Genes: ECIAI1_3872, ECIAI1_3870

Subsystem: D-galactonate degradation